# De Novo Triacylglycerol Biosynthesis TG(14:0/22:1(13Z)/22:0) (SMP0016550, PW017425)

Organism: Homo sapiens
Category: Metabolite Pathway / Metabolic

## Description
A triglyceride (TG, triacylglycerol, TAG, or triacylglyceride) is an ester derived from glycerol and three fatty acids. Triglycerides are the main constituents of body fat in humans and other animals, as well as vegetable fat. They are also present in the blood to enable the bidirectional transference of adipose fat and blood glucose from the liver, and are a major component of human skin oils. (Wikipedia) De novo biosynthesis of triglycerides is also known as the phosphatidic acid pathway, and it is mainly associated with the liver and adipose tissue. All membrane-localized enzymes are coloured dark green in the image. First, dihydroxyacetone phosphate (or glycerone phosphate) from glycolysis is used by the cytosolic enzyme glycerol-3-phosphate dehydrogenase [NAD(+)] to synthesize sn-glycerol 3-phosphate. Second, the mitochondrial outer membrane enzyme glycerol-3-phosphate acyltransferase esterifies an acyl-group to the sn-1 position of sn-glycerol 3-phosphate to form 1-acyl-sn-glycerol 3-phosphate (lysophosphatidic acid or LPA). The next three steps are localized to the endoplasmic reticulum membrane. The enzyme 1-acyl-sn-glycerol-3-phosphate acyltransferase converts LPA into phosphatidic acid (1,2-diacyl-sn-glycerol 3-phosphate) by esterifying an acyl-group to the sn-2 position of the glycerol backbone. Next, magnesium-dependent phosphatidate phosphatase catalyzes the conversion of phosphatidic acid into diacylglycerol. Last, the enzyme diacylglycerol O-acyltransferase synthesizes triacylglycerol from diacylglycerol and a fatty acyl-CoA.

## Reactions
1. NADH + Dihydroxyacetone phosphate + Hydrogen Ion => NAD + Glycerol 3-phosphate; enzyme: Glycerol-3-phosphate dehydrogenase [NAD(+)], cytoplasmic (GPD1)
2. Tetradecanoyl-CoA + Glycerol 3-phosphate => Coenzyme A + LPA(14:0/0:0); enzyme: Glycerol-3-phosphate acyltransferase 1, mitochondrial (GPAM)
3. LPA(14:0/0:0) + Erucoyl-CoA => Coenzyme A + PA(14:0/22:1(13Z)); enzyme: 1-acyl-sn-glycerol-3-phosphate acyltransferase alpha (AGPAT1)
4. Water + PA(14:0/22:1(13Z)) => Phosphate + DG(14:0/22:1(13Z)/0:0); enzyme: Phosphatidate phosphatase LPIN1 (LPIN1)
5. Docosanoyl-CoA + DG(14:0/22:1(13Z)/0:0) => Coenzyme A + TG(14:0/22:1(13Z)/22:0); enzyme: Diacylglycerol O-acyltransferase 1 (DGAT1)

## Linked pathways
Glycolysis via Dihydroxyacetone phosphate

## Proteins
Glycerol-3-phosphate acyltransferase 1, mitochondrial (GPAM, Q9HCL2); Glycerol-3-phosphate dehydrogenase [NAD(+)], cytoplasmic (GPD1, P21695); 1-acyl-sn-glycerol-3-phosphate acyltransferase alpha (AGPAT1, Q99943); Diacylglycerol O-acyltransferase 1 (DGAT1, O75907); Phosphatidate phosphatase LPIN1 (LPIN1, Q14693)

## Metabolites
Coenzyme A; DG(14:0/22:1(13Z)/0:0); Dihydroxyacetone phosphate; Docosanoyl-CoA; Erucoyl-CoA; Glycerol 3-phosphate; Hydrogen Ion; LPA(14:0/0:0); NAD; NADH; PA(14:0/22:1(13Z)); Phosphate; TG(14:0/22:1(13Z)/22:0); Tetradecanoyl-CoA; Water

## References
PMID 18238778, PMID 21873652, PMID 16214399, PMID 8944226, PMID 24549054, PMID 7772607, PMID 14702039, PMID 17974005